Metabolic pathways - Rugamonas sp. DEMB1 (part 6 of 7)
KEGG pathway rug01100
Organism: Rugamonas sp. DEMB1 (Prokaryotes > Bacteria > Betaproteobacteria > Rugamonas)
Projected from a reference pathway through KEGG orthologs, so not all of it need apply to this organism.

## Further reactions
  (S)-Methylmalonate semialdehyde <=> Methylmalonate. (S)-Methylmalonate semialdehyde + NAD+ + H2O <=> Methylmalonate + NADH + H+ (R03869, EC 1.2.1.3). Catalysed by aldehyde dehydrogenase (NAD+): QC826_17975.
  (S)-Methylmalonate semialdehyde <=> L-3-Aminoisobutanoate. L-3-Aminoisobutanoate + 2-Oxoglutarate <=> (S)-Methylmalonate semialdehyde + L-Glutamate (R04188, EC 2.6.1.22). Catalysed by 4-aminobutyrate aminotransferase / (S)-3-amino-2-methylpropionate transaminase / 5-aminovalerate transaminase: QC826_01325.
  D-Phenylalanine <=> Phenylpyruvate. D-Phenylalanine + H2O + Quinone <=> Phenylpyruvate + Ammonia + Hydroquinone (R01374, EC 1.4.5.1). Catalysed by D-amino-acid dehydrogenase: QC826_09670, QC826_09945, QC826_29895.
  Phenylpyruvate <=> 2-Hydroxyphenylacetate. Phenylpyruvate + Oxygen <=> 2-Hydroxyphenylacetate + CO2 (R01372, EC 1.13.11.27). Catalysed by 4-hydroxyphenylpyruvate dioxygenase: hppD.
  2-Phenylacetamide <=> Phenylacetic acid. 2-Phenylacetamide + H2O <=> Phenylacetic acid + Ammonia (R02540, EC 3.5.1.4). Catalysed by amidase: QC826_08960.
  3-Fumarylpyruvate <=> Fumarate + Pyruvate. 3-Fumarylpyruvate + H2O <=> Fumarate + Pyruvate (R01085, EC 3.7.1.20). Catalysed by fumarylpyruvate hydrolase: QC826_06990.
  Mandelonitrile <=> Prunasin. Prunasin + H2O <=> Mandelonitrile + D-Glucose (R02558, EC 3.2.1.21). Catalysed by beta-glucosidase: QC826_26295.
  Prunasin <=> Amygdalin. Prunasin + D-Glucose <=> Amygdalin + H2O (R02985, EC 3.2.1.21). Catalysed by beta-glucosidase: QC826_26295.
  Quercetin <=> Isoquercitrin. Isoquercitrin + H2O <=> Quercetin + beta-D-Glucose (R13065, EC 3.2.1.21). Catalysed by beta-glucosidase: QC826_26295.
  Itaconate <=> Itaconyl-CoA. ATP + Itaconate + CoA <=> ADP + Orthophosphate + Itaconyl-CoA (R02404, EC 6.2.1.5). Catalysed by succinyl-CoA synthetase alpha subunit: sucD; succinyl-CoA synthetase beta subunit: sucC.
  Glycerone phosphate <=> Methylglyoxal. Glycerone phosphate <=> Methylglyoxal + Orthophosphate (R01016, EC 4.2.3.3). Catalysed by methylglyoxal synthase: QC826_03945.
  2-Deoxy-5-keto-D-gluconic acid 6-phosphate <=> 2-Deoxy-5-keto-D-gluconic acid. 2-Deoxy-5-keto-D-gluconic acid + ATP <=> 2-Deoxy-5-keto-D-gluconic acid 6-phosphate + ADP (R05661, EC 2.7.1.92). Catalysed by 5-dehydro-2-deoxygluconokinase: iolC (QC826_26110).
  D-Fructose 6-phosphate <=> D-Fructose 1,6-bisphosphate. Diphosphate + D-Fructose 6-phosphate <=> Orthophosphate + D-Fructose 1,6-bisphosphate (R00764, EC 2.7.1.90). Catalysed by ATP-dependent phosphofructokinase / diphosphate-dependent phosphofructokinase: QC826_01470.
  GTP <=> Guanosine 3'-diphosphate 5'-triphosphate. ATP + GTP <=> AMP + Guanosine 3'-diphosphate 5'-triphosphate (R00429, EC 2.7.6.5). Catalysed by GTP pyrophosphokinase: QC826_16635; GTP diphosphokinase / guanosine-3',5'-bis(diphosphate) 3'-diphosphatase: QC826_05575.
  Guanosine 3'-diphosphate 5'-triphosphate <=> Guanosine 3',5'-bis(diphosphate). Guanosine 3'-diphosphate 5'-triphosphate + H2O <=> Guanosine 3',5'-bis(diphosphate) + Orthophosphate (R03409, EC 3.6.1.11, 3.6.1.40). Catalysed by exopolyphosphatase / guanosine-5'-triphosphate,3'-diphosphate pyrophosphatase: QC826_18660.
  Guanosine 3',5'-bis(diphosphate) <=> GDP. Guanosine 3',5'-bis(diphosphate) + H2O <=> GDP + Diphosphate (R00336, EC 3.1.7.2). Catalysed by GTP diphosphokinase / guanosine-3',5'-bis(diphosphate) 3'-diphosphatase: QC826_05575.
  GDP <=> GTP. GTP + Pyruvate <=> GDP + Phosphoenolpyruvate (R00430, EC 2.7.1.40). Catalysed by pyruvate kinase: pyk.
  GTP <=> 3',5'-Cyclic GMP. GTP <=> 3',5'-Cyclic GMP + Diphosphate (R00434, EC 4.6.1.1). Catalysed by adenylate cyclase: QC826_03685.
  Guanine <=> GMP. GMP + Diphosphate <=> Guanine + 5-Phospho-alpha-D-ribose 1-diphosphate (R01229, EC 2.4.2.8). Catalysed by hypoxanthine phosphoribosyltransferase: QC826_28890.
  Xanthine <=> Xanthosine 5'-phosphate. Xanthosine 5'-phosphate + Diphosphate <=> Xanthine + 5-Phospho-alpha-D-ribose 1-diphosphate (R02142, EC 2.4.2.8). Catalysed by hypoxanthine phosphoribosyltransferase: QC826_28890.
  Xanthosine 5'-phosphate <=> Xanthosine. Xanthosine 5'-phosphate + H2O <=> Xanthosine + Orthophosphate (R02719, EC 3.1.3.5). Catalysed by 5'-nucleotidase: QC826_11565, QC826_23955.
  Xanthosine <=> Xanthine. Xanthosine + Orthophosphate <=> Xanthine + alpha-D-Ribose 1-phosphate (R02297, EC 2.4.2.1). Catalysed by purine/pyrimidine-nucleoside phosphorylase: QC826_20860.
  dGTP <=> dGMP. dGTP + H2O <=> dGMP + Diphosphate (R01855, EC 3.6.1.-). Catalysed by XTP/dITP diphosphohydrolase: rdgB (QC826_05620).
  dGTP <=> Deoxyguanosine. dGTP + H2O <=> Deoxyguanosine + Triphosphate (R01856, EC 3.1.5.1). Catalysed by dGTPase: QC826_27020.
  Deoxyguanosine <=> dGMP. dGMP + H2O <=> Deoxyguanosine + Orthophosphate (R01968, EC 3.1.3.5). Catalysed by 5'-nucleotidase: QC826_11565, QC826_23955.
  GTP <=> dGTP. GTP + Formate <=> dGTP + CO2 + H2O (R11633, EC 1.1.98.6). Catalysed by ribonucleoside-triphosphate reductase (formate): QC826_11920.
  Dihydrofolate <=> Folate. Dihydrofolate + NAD+ <=> Folate + NADH + H+ (R02235, EC 1.5.1.3). Catalysed by dihydrofolate reductase: QC826_15005.
  Folate <=> Tetrahydrofolate. Tetrahydrofolate + 2 NAD+ <=> Folate + 2 NADH + 2 H+ (R00937, EC 1.5.1.3). Catalysed by dihydrofolate reductase: QC826_15005.
  Tetrahydrofolate <=> 10-Formyltetrahydrofolate. 10-Formyltetrahydrofolate + H2O <=> Formate + Tetrahydrofolate (R00944, EC 3.5.1.10). Catalysed by formyltetrahydrofolate deformylase: purU (QC826_19005).
  Folinic acid <=> 5,10-Methenyltetrahydrofolate. ATP + Folinic acid + H+ <=> ADP + Orthophosphate + 5,10-Methenyltetrahydrofolate (R02301, EC 6.3.3.2). Catalysed by 5-formyltetrahydrofolate cyclo-ligase: QC826_27900.
  Tetrahydrofolate <=> 10-Formyltetrahydrofolate. L-Methionyl-tRNA + 10-Formyltetrahydrofolate <=> Tetrahydrofolate + N-Formylmethionyl-tRNA (R03940, EC 2.1.2.9). Catalysed by methionyl-tRNA formyltransferase: QC826_06830.
  Tetrahydrofolate <=> 5,10-Methenyltetrahydrofolate. 5'-Phosphoribosylglycinamide + 5,10-Methenyltetrahydrofolate + H2O <=> 5'-Phosphoribosyl-N-formylglycinamide + Tetrahydrofolate (R04326, EC 2.1.2.2). Catalysed by phosphoribosylglycinamide formyltransferase 1: purN.
  Folate <=> Tetrahydrofolate. Tetrahydrofolate + 2 NADP+ <=> Folate + 2 NADPH + 2 H+ (R00940, EC 1.5.1.3). Catalysed by dihydrofolate reductase: QC826_15005.
  Dihydrofolate <=> Folate. Dihydrofolate + NADP+ <=> Folate + NADPH + H+ (R02236, EC 1.5.1.3). Catalysed by dihydrofolate reductase: QC826_15005.
  L-Methionine <=> Methanethiol. O-Acetyl-L-homoserine + Methanethiol <=> L-Methionine + Acetate (R00651, EC 2.5.1.49). Catalysed by O-acetylhomoserine (thiol)-lyase: QC826_14865, QC826_21950.
  Methanethiol <=> Hydrogen sulfide. Methanethiol + Oxygen + H2O <=> Hydrogen sulfide + Formaldehyde + Hydrogen peroxide (R01851, EC 1.8.3.4). Catalysed by methanethiol oxidase: QC826_13815.
  Thiosulfate <=> Sulfite. Thiosulfate + Cyanide ion <=> Sulfite + Thiocyanate (R01931, EC 2.8.1.1). Catalysed by thiosulfate/3-mercaptopyruvate sulfurtransferase: QC826_24610.
  P1,P4-Bis(5'-adenosyl)tetraphosphate <=> ADP. P1,P4-Bis(5'-adenosyl)tetraphosphate + H2O <=> 2 ADP (R00125, EC 3.6.1.41). Catalysed by bis(5'-nucleosyl)-tetraphosphatase (symmetrical): QC826_02900.
  AMP <=> Adenosine. ATP + Adenosine <=> ADP + AMP (R00185, EC 2.7.1.20). Catalysed by adenosine kinase: QC826_02715.
  Adenosine <=> Adenine. Adenosine + Orthophosphate <=> Adenine + alpha-D-Ribose 1-phosphate (R01561, EC 2.4.2.1). Catalysed by purine-nucleoside/S-methyl-5'-thioadenosine phosphorylase / adenosine deaminase: pgeF; purine/pyrimidine-nucleoside phosphorylase: QC826_20860.
  ATP <=> 3',5'-Cyclic AMP. ATP <=> 3',5'-Cyclic AMP + Diphosphate (R00089, EC 4.6.1.1). Catalysed by adenylate cyclase: QC826_03685.
  dATP <=> dADP. dATP + Pyruvate <=> dADP + Phosphoenolpyruvate (R01138, EC 2.7.1.40). Catalysed by pyruvate kinase: pyk.
  dADP <=> dAMP. ATP + dAMP <=> ADP + dADP (R01547, EC 2.7.4.3). Catalysed by adenylate kinase: adk.
  dAMP <=> Deoxyadenosine. dAMP + H2O <=> Deoxyadenosine + Orthophosphate (R02088, EC 3.1.3.5). Catalysed by 5'-nucleotidase: QC826_11565, QC826_23955.
  ATP <=> dATP. ATP + Formate <=> dATP + CO2 + H2O (R11634, EC 1.1.98.6). Catalysed by ribonucleoside-triphosphate reductase (formate): QC826_11920.
  L-Methionine <=> L-Methionine S-oxide. L-Methionine + Thioredoxin disulfide + H2O <=> L-Methionine S-oxide + Thioredoxin (R02025, EC 1.8.4.14). Catalysed by L-methionine (R)-S-oxide reductase: QC826_06440.
  Cob(I)yrinate a,c diamide <=> Adenosyl cobyrinate a,c diamide. Cob(I)yrinate a,c diamide + ATP <=> Adenosyl cobyrinate a,c diamide + Triphosphate (R05220, EC 2.5.1.17). Catalysed by cob(I)alamin adenosyltransferase: QC826_24575; cob(I)alamin adenosyltransferase: cobO.
  Hypoxanthine <=> Adenine. Adenine + H2O <=> Hypoxanthine + Ammonia (R01244, EC 3.5.4.2). Catalysed by adenine deaminase: QC826_05190.
  IMP <=> Hypoxanthine. IMP + Diphosphate <=> Hypoxanthine + 5-Phospho-alpha-D-ribose 1-diphosphate (R01132, EC 2.4.2.8). Catalysed by hypoxanthine phosphoribosyltransferase: QC826_28890.
  Dimethylallyl diphosphate <=> tRNA containing 6-isopentenyladenosine. Dimethylallyl diphosphate + tRNA adenine <=> Diphosphate + tRNA containing 6-isopentenyladenosine (R01122, EC 2.5.1.75). Catalysed by tRNA dimethylallyltransferase: miaA (QC826_03155).
  D-Fructose <=> D-Fructose 6-phosphate. ATP + D-Fructose <=> ADP + D-Fructose 6-phosphate (R00760, EC 2.7.1.4). Catalysed by fructokinase: QC826_00495, QC826_03840.
  D-Fructose 1-phosphate <=> Glycerone phosphate. D-Fructose 1-phosphate <=> Glycerone phosphate + D-Glyceraldehyde (R02568, EC 4.1.2.13). Catalysed by fructose-bisphosphate aldolase, class II: fba.
  D-Mannose <=> D-Mannose 6-phosphate. Protein N(pi)-phospho-L-histidine + D-Mannose <=> Protein histidine + D-Mannose 6-phosphate (R02630, EC 2.7.1.191). Catalysed by mannose PTS system EIIA component: QC826_25185.
  alpha-D-Glucose <=> beta-D-Glucose (R01602, EC 5.1.3.3). Catalysed by aldose 1-epimerase: QC826_17430.
  beta-D-Glucose <=> beta-D-Glucose 6-phosphate. ATP + beta-D-Glucose <=> ADP + beta-D-Glucose 6-phosphate (R01600, EC 2.7.1.2). Catalysed by glucokinase: QC826_04485, QC826_21580, QC826_23160.
  CTP <=> CMP. CTP + H2O <=> CMP + Diphosphate (R00515, EC 3.6.1.-). Catalysed by nucleoside triphosphate pyrophosphatase: QC826_03900.
  CMP <=> Cytidine. CMP + H2O <=> Cytidine + Orthophosphate (R00511, EC 3.1.3.5). Catalysed by 5'-nucleotidase: QC826_11565, QC826_23955.
  Cytidine <=> Uridine. Cytidine + H2O <=> Uridine + Ammonia (R01878, EC 3.5.4.5). Catalysed by cytidine deaminase: QC826_23805.
  Uracil <=> Cytosine. Cytosine + H2O <=> Uracil + Ammonia (R00974, EC 3.5.4.1). Catalysed by cytosine/creatinine deaminase: QC826_04340.
  Uracil <=> Pseudouridine 5'-phosphate. Uracil + D-Ribose 5-phosphate <=> Pseudouridine 5'-phosphate + H2O (R01055, EC 4.2.1.70). Catalysed by pseudouridylate synthase: QC826_23840.
  Cytidine <=> Cytosine. Cytidine + Orthophosphate <=> Cytosine + alpha-D-Ribose 1-phosphate (R02296, EC 2.4.2.2). Catalysed by purine/pyrimidine-nucleoside phosphorylase: QC826_20860.
  CMP <=> Cytidine. ATP + Cytidine <=> ADP + CMP (R00513, EC 2.7.1.48). Catalysed by uridine kinase: udk (QC826_22810).
  CMP <=> Cytidine. UTP + Cytidine <=> UDP + CMP (R00516). Catalysed by uridine kinase: udk.
  CMP <=> Cytidine. GTP + Cytidine <=> GDP + CMP (R00517, EC 2.7.1.48). Catalysed by uridine kinase: udk.
  CMP <=> Cytidine. dATP + Cytidine <=> dADP + CMP (R01548). Catalysed by uridine kinase: udk.
  CMP <=> Cytidine. dGTP + Cytidine <=> dGDP + CMP (R02091). Catalysed by uridine kinase: udk.
  CMP <=> Cytidine. dCTP + Cytidine <=> dCDP + CMP (R02371). Catalysed by uridine kinase: udk.
  CMP <=> Cytidine. dUTP + Cytidine <=> dUDP + CMP (R02372). Catalysed by uridine kinase: udk.
  CDP <=> CMP. ATP + CMP <=> ADP + CDP (R00512, EC 2.7.4.25). Catalysed by CMP/dCMP kinase: cmk (QC826_21850).
  dCTP <=> dCMP. dCTP + H2O <=> dCMP + Diphosphate (R01668, EC 3.6.1.12). Catalysed by dCTP diphosphatase: QC826_25990.
  dCTP <=> dUTP. dCTP + H2O <=> dUTP + Ammonia (R02325, EC 3.5.4.13). Catalysed by dCTP deaminase: dcd (QC826_15075).
  dUDP <=> dUMP. ATP + dUMP <=> ADP + dUDP (R02098, EC 2.7.4.9). Catalysed by dTMP kinase: tmk.
  dUTP <=> UTP. UTP + Formate <=> dUTP + CO2 + H2O (R11635, EC 1.1.98.6). Catalysed by ribonucleoside-triphosphate reductase (formate): QC826_11920.
  CTP <=> dCTP. CTP + Formate <=> dCTP + CO2 + H2O (R11636, EC 1.1.98.6). Catalysed by ribonucleoside-triphosphate reductase (formate): QC826_11920.
  L-Serine <=> Dehydroalanine. L-Serine <=> Dehydroalanine + H2O (R00590, EC 4.3.1.17). Catalysed by L-serine dehydratase: QC826_12560; L-serine/L-threonine ammonia-lyase: QC826_11530.
  L-Serine <=> L-Cysteine. L-Serine + Hydrogen sulfide <=> L-Cysteine + H2O (R00891, EC 4.2.1.22). Catalysed by cystathionine beta-synthase: QC826_10945.
  D-Glycerate <=> 2-Hydroxy-3-oxopropanoate. D-Glycerate + NAD+ <=> 2-Hydroxy-3-oxopropanoate + NADH + H+ (R01745, EC 1.1.1.60). Catalysed by 2-hydroxy-3-oxopropionate reductase: QC826_00125, QC826_14335.
  D-Glycerate <=> 2-Hydroxy-3-oxopropanoate. D-Glycerate + NADP+ <=> 2-Hydroxy-3-oxopropanoate + NADPH + H+ (R01747, EC 1.1.1.60). Catalysed by 2-hydroxy-3-oxopropionate reductase: QC826_00125, QC826_14335.
  Chitin <=> N-Acetyl-D-glucosamine. Chitin + H2O <=> N-Acetyl-D-glucosamine + Chitin (R01206, EC 3.2.1.14). Catalysed by chitinase: QC826_22290, QC826_26460, QC826_26470.
  N-Acetyl-D-glucosamine <=> N-Acetyl-alpha-D-glucosamine 1-phosphate. N-Acetyl-D-glucosamine + ATP <=> N-Acetyl-alpha-D-glucosamine 1-phosphate + ADP (R08968, EC 2.7.1.162, 2.7.1.-). Catalysed by N-acetylmuramate 1-kinase: QC826_00655.
  Chitin <=> Chitobiose. Chitin + H2O <=> Chitobiose + Chitin (R02334, EC 3.2.1.14). Catalysed by chitinase: QC826_22290, QC826_26460, QC826_26470.
  Chitobiose <=> N-Acetyl-D-glucosamine. Chitobiose + H2O <=> 2 N-Acetyl-D-glucosamine (R00022, EC 3.2.1.52). Catalysed by beta-N-acetylhexosaminidase: nagZ (QC826_22265).
  Uroporphyrinogen I <=> Coproporphyrinogen I. Uroporphyrinogen I <=> Coproporphyrinogen I + 4 CO2 (R04972, EC 4.1.1.37). Catalysed by uroporphyrinogen decarboxylase: hemE.
  Protoporphyrin <=> Magnesium protoporphyrin. ATP + Protoporphyrin + Magnesium cation + H2O <=> ADP + Orthophosphate + Magnesium protoporphyrin + 2 H+ (R03877, EC 6.6.1.1). Catalysed by magnesium chelatase subunit D: QC826_15960.
  Heme <=> Heme O. Heme + H2O + trans,trans-Farnesyl diphosphate <=> Heme O + Diphosphate (R07411, EC 2.5.1.141). Catalysed by heme o synthase: cyoE (QC826_24420).
  Heme O <=> Heme A. Heme O + H2O + 2 Acceptor <=> Heme A + 2 Reduced acceptor (R07412, EC 1.17.99.9). Catalysed by heme a synthase: QC826_24425.
  L-Proline <=> Hydroxyproline. L-Proline + 2-Oxoglutarate + Oxygen <=> Hydroxyproline + Succinate + CO2 (R01252, EC 1.14.11.2). Catalysed by prolyl 4-hydroxylase: QC826_02070.
  Hydroxyproline <=> L-1-Pyrroline-3-hydroxy-5-carboxylate. Hydroxyproline + NAD+ <=> L-1-Pyrroline-3-hydroxy-5-carboxylate + NADH + H+ (R03291, EC 1.5.1.2). Catalysed by pyrroline-5-carboxylate reductase: proC.
  Hydroxyproline <=> L-1-Pyrroline-3-hydroxy-5-carboxylate. Hydroxyproline + NADP+ <=> L-1-Pyrroline-3-hydroxy-5-carboxylate + NADPH + H+ (R03293, EC 1.5.1.2). Catalysed by pyrroline-5-carboxylate reductase: proC.
  alpha-D-Ribose 1-phosphate <=> D-Ribose 5-phosphate (R01057, EC 5.4.2.2, 5.4.2.7). Catalysed by phosphoglucomutase: QC826_04395; phosphopentomutase: QC826_23825; phosphomannomutase / phosphoglucomutase: QC826_02935.
  UMP <=> UTP. UTP + H2O <=> UMP + Diphosphate (R00662, EC 3.6.1.-). Catalysed by nucleoside triphosphate pyrophosphatase: QC826_03900; UTP pyrophosphatase: QC826_19125.
  UMP <=> Uridine. UMP + H2O <=> Uridine + Orthophosphate (R00963, EC 3.1.3.5). Catalysed by 5'-nucleotidase: QC826_11565, QC826_23955.
  UMP <=> Uracil. UMP + Diphosphate <=> Uracil + 5-Phospho-alpha-D-ribose 1-diphosphate (R00966, EC 2.4.2.9). Catalysed by uracil phosphoribosyltransferase: upp (QC826_12200); pyrimidine operon attenuation protein / uracil phosphoribosyltransferase: pyrR (QC826_02880).
  UMP <=> Uridine. UTP + Uridine <=> UDP + UMP (R00967). Catalysed by uridine kinase: udk.
  UMP <=> Uridine. GTP + Uridine <=> GDP + UMP (R00968, EC 2.7.1.48). Catalysed by uridine kinase: udk.
  UMP <=> Uridine. ITP + Uridine <=> IDP + UMP (R00970). Catalysed by uridine kinase: udk.
  UMP <=> Uridine. dGTP + Uridine <=> dGDP + UMP (R01880). Catalysed by uridine kinase: udk.
  UMP <=> Uridine. dTTP + Uridine <=> dTDP + UMP (R02097). Catalysed by uridine kinase: udk.
  UMP <=> Uridine. dCTP + Uridine <=> dCDP + UMP (R02327). Catalysed by uridine kinase: udk.
  UMP <=> Uridine. dUTP + Uridine <=> dUDP + UMP (R02332). Catalysed by uridine kinase: udk.
  Riboflavin <=> FMN. FMN + H2O <=> Riboflavin + Orthophosphate (R00548, EC 3.1.3.102). Catalysed by FMN hydrolase / 5-amino-6-(5-phospho-D-ribitylamino)uracil phosphatase: QC826_00700.
  Thiamin diphosphate <=> Thiamin monophosphate. Thiamin diphosphate + H2O <=> Thiamin monophosphate + Orthophosphate (R00615, EC 3.6.1.-). Catalysed by ribosome biogenesis GTPase / thiamine phosphate phosphatase: rsgA.
  Thiamin diphosphate <=> Thiamin triphosphate. Thiamin diphosphate + ADP <=> Thiamin triphosphate + AMP (R11319, EC 2.7.4.3). Catalysed by adenylate kinase: adk.
  1-Phosphatidyl-D-myo-inositol <=> Inositol 1-phosphate. 1-Phosphatidyl-D-myo-inositol + H2O <=> Inositol 1-phosphate + 1,2-Diacyl-sn-glycerol (R03332, EC 3.1.4.3). Catalysed by phospholipase C: QC826_25925.
  Inositol 1-phosphate <=> myo-Inositol. Inositol 1-phosphate + H2O <=> myo-Inositol + Orthophosphate (R01185, EC 3.1.3.25). Catalysed by myo-inositol-1(or 4)-monophosphatase: QC826_12535, QC826_19030, QC826_19220.
  myo-Inositol <=> 2,4,6/3,5-Pentahydroxycyclohexanone. myo-Inositol + NAD+ <=> 2,4,6/3,5-Pentahydroxycyclohexanone + NADH + H+ (R01183, EC 1.1.1.18). Catalysed by myo-inositol 2-dehydrogenase / D-chiro-inositol 1-dehydrogenase: iolG (QC826_26135).
  3D-3,5/4-Trihydroxycyclohexane-1,2-dione <=> 5-Deoxy-D-glucuronate. 3D-3,5/4-Trihydroxycyclohexane-1,2-dione + H2O <=> 5-Deoxy-D-glucuronate (R08603, EC 3.7.1.22). Catalysed by 3D-(3,5/4)-trihydroxycyclohexane-1,2-dione acylhydrolase (decyclizing): iolD (QC826_26105).
  5-Deoxy-D-glucuronate <=> 2-Deoxy-5-keto-D-gluconic acid (R08503, EC 5.3.1.30). Catalysed by 5-deoxy-glucuronate isomerase: iolB (QC826_26095).
  Menaquinone <=> Menaquinol. Menaquinone + H+ + NADH <=> Menaquinol + NAD+ (R02964, EC 1.6.5.2). Catalysed by NAD(P)H dehydrogenase (quinone): wrbA (QC826_14940); NAD(P)H dehydrogenase (quinone): QC826_17830.
  4-Hydroxybenzaldehyde <=> 4-Cresol. 4-Cresol + 4 Oxidized azurin + H2O <=> 4-Hydroxybenzaldehyde + 4 Reduced azurin + 4 H+ (R02675, EC 1.17.9.1). Catalysed by 4-cresol dehydrogenase (hydroxylating) flavoprotein subunit: QC826_13255.
  2-Polyprenyl-6-methoxyphenol <=> 2-Polyprenyl-6-methoxy-1,4-benzoquinone. 2-Polyprenyl-6-methoxyphenol + Oxygen <=> 2-Polyprenyl-6-methoxy-1,4-benzoquinone + H2O (R08773, EC 1.14.13.-). Catalysed by 2-octaprenyl-6-methoxyphenol hydroxylase: QC826_00640.
  2-Polyprenyl-6-methoxy-1,4-benzoquinone <=> 2-Polyprenyl-3-methyl-6-methoxy-1,4-benzoquinone. 2-Polyprenyl-6-methoxy-1,4-benzoquinone + S-Adenosyl-L-methionine <=> 2-Polyprenyl-3-methyl-6-methoxy-1,4-benzoquinone + S-Adenosyl-L-homocysteine (R08774). Catalysed by demethylmenaquinone methyltransferase / 2-methoxy-6-polyprenyl-1,4-benzoquinol methylase: ubiE.
  2-Polyprenyl-3-methyl-6-methoxy-1,4-benzoquinone <=> 2-Polyprenyl-3-methyl-5-hydroxy-6-methoxy-1,4-benzoquinone. 2-Polyprenyl-3-methyl-6-methoxy-1,4-benzoquinone + Reduced acceptor + Oxygen <=> 2-Polyprenyl-3-methyl-5-hydroxy-6-methoxy-1,4-benzoquinone + Acceptor + H2O (R08775, EC 1.14.13.-). Catalysed by 3-demethoxyubiquinol 3-hydroxylase: coq7.
  Links Ubiquinol and Ubiquinone. 2 Ubiquinol + Oxygen + 4 H+ <=> 2 Ubiquinone + 2 H2O + 4 H+ (R11325, EC 7.1.1.7). Catalysed by cytochrome bd ubiquinol oxidase subunit I: QC826_19070; cytochrome bd ubiquinol oxidase subunit II: cydB (QC826_19075).
  Links Ubiquinol and Ubiquinone. 2 Ubiquinol + Oxygen + 8 H+ <=> 2 Ubiquinone + 2 H2O + 8 H+ (R11335, EC 7.1.1.3). Catalysed by cytochrome o ubiquinol oxidase subunit II: cyoA (QC826_15360); cytochrome o ubiquinol oxidase subunit I: cyoB (QC826_15355).
  UDP-N-acetylmuramoyl-L-alanyl-gamma-D-glutamyl-meso-2,6-diaminopimelate <=> UDP-N-acetylmuramoyl-L-alanyl-D-glutamyl-6-carboxy-L-lysyl-D-alanyl-D-alanine. ATP + UDP-N-acetylmuramoyl-L-alanyl-gamma-D-glutamyl-meso-2,6-diaminopimelate + D-Alanyl-D-alanine <=> ADP + Orthophosphate + UDP-N-acetylmuramoyl-L-alanyl-D-glutamyl-6-carboxy-L-lysyl-D-alanyl-D-alanine (R04617, EC 6.3.2.10). Catalysed by UDP-N-acetylmuramoyl-tripeptide--D-alanyl-D-alanine ligase: murF (QC826_24185).
  UDP-N-acetylmuramoyl-L-alanyl-D-glutamyl-6-carboxy-L-lysyl-D-alanyl-D-alanine <=> Undecaprenyl-diphospho-N-acetylmuramoyl-L-alanyl-D-glutamyl-meso-2,6-diaminopimeloyl-D-alanyl-D-alanine. UDP-N-acetylmuramoyl-L-alanyl-D-glutamyl-6-carboxy-L-lysyl-D-alanyl-D-alanine + di-trans,poly-cis-Undecaprenyl phosphate <=> UMP + Undecaprenyl-diphospho-N-acetylmuramoyl-L-alanyl-D-glutamyl-meso-2,6-diaminopimeloyl-D-alanyl-D-alanine (R05630, EC 2.7.8.13). Catalysed by phospho-N-acetylmuramoyl-pentapeptide-transferase: mraY (QC826_24180).
  Undecaprenyl-diphospho-N-acetylmuramoyl-L-alanyl-D-glutamyl-meso-2,6-diaminopimeloyl-D-alanyl-D-alanine <=> Undecaprenyl-diphospho-N-acetylmuramoyl-(N-acetylglucosamine)-L-alanyl-D-glutamyl-meso-2,6-diaminopimeloyl-D-alanyl-D-alanine. Undecaprenyl-diphospho-N-acetylmuramoyl-L-alanyl-D-glutamyl-meso-2,6-diaminopimeloyl-D-alanyl-D-alanine + UDP-N-acetyl-alpha-D-glucosamine <=> Undecaprenyl-diphospho-N-acetylmuramoyl-(N-acetylglucosamine)-L-alanyl-D-glutamyl-meso-2,6-diaminopimeloyl-D-alanyl-D-alanine + UDP (R05032, EC 2.4.1.227). Catalysed by UDP-N-acetylglucosamine--N-acetylmuramyl-(pentapeptide) pyrophosphoryl-undecaprenol N-acetylglucosamine transferase: murG (QC826_24165).
  Sucrose <=> D-Glucose + D-Fructose. Sucrose + H2O <=> D-Fructose + D-Glucose (R00801, EC 3.2.1.20). Catalysed by alpha-glucosidase: QC826_04480.
  Sucrose <=> D-Fructose. Sucrose + Amylose <=> D-Fructose + Amylose (R01823, EC 2.4.1.4). Catalysed by amylosucrase: QC826_00490.
  alpha,alpha-Trehalose <=> D-Glucose. alpha,alpha-Trehalose + Orthophosphate <=> D-Glucose + beta-D-Glucose 1-phosphate (R02727, EC 2.4.1.64). Catalysed by alpha,alpha-trehalose phosphorylase: QC826_28350.
  Cellobiose <=> D-Glucose. Cellobiose + H2O <=> 2 D-Glucose (R00306, EC 3.2.1.21). Catalysed by beta-glucosidase: QC826_26295.
  Cellodextrin <=> Cellobiose. Cellodextrin + (n-2) H2O <=> (n-2) D-Glucose + Cellobiose (R02887, EC 3.2.1.21). Catalysed by beta-glucosidase: QC826_26295.
  beta-D-Glucoside <=> D-Glucose. beta-D-Glucoside + H2O <=> D-Glucose + ROH (R03527, EC 3.2.1.21). Catalysed by beta-glucosidase: QC826_26295.
  D-Glucuronolactone <=> D-Glucarate. D-Glucuronolactone + NAD+ + 2 H2O <=> D-Glucarate + NADH + H+ (R02957, EC 1.2.1.3). Catalysed by aldehyde dehydrogenase (NAD+): QC826_17975.
  2,5-Dioxopentanoate <=> 2-Oxoglutarate. 2,5-Dioxopentanoate + NAD+ + H2O <=> 2-Oxoglutarate + NADH + H+ (R11768, EC 1.2.1.-). Catalysed by alpha-ketoglutaric semialdehyde dehydrogenase: QC826_12925.
  L-Arabinonate <=> 2-Dehydro-3-deoxy-L-arabinonate. L-Arabinonate <=> 2-Dehydro-3-deoxy-L-arabinonate + H2O (R02522, EC 4.2.1.25). Catalysed by L-arabonate dehydrase: QC826_04525, QC826_17425.
  Indole-3-acetaldehyde <=> Indole-3-acetate. Indole-3-acetaldehyde + NAD+ + H2O <=> Indole-3-acetate + NADH + H+ (R02678, EC 1.2.1.3). Catalysed by aldehyde dehydrogenase (NAD+): QC826_17975.
  (Indol-3-yl)acetamide <=> Indole-3-acetate. (Indol-3-yl)acetamide + H2O <=> Indole-3-acetate + Ammonia (R03096, EC 3.5.1.4). Catalysed by amidase: QC826_08960.
  Phenylacetyl-CoA <=> Phenylacetic acid. Phenylacetyl-CoA + H2O <=> Phenylacetic acid + CoA (R09840, EC 3.1.2.-). Catalysed by acyl-CoA thioesterase: paaI (QC826_02225).
  3-Hydroxyanthranilate <=> Cinnavalininate. 2 3-Hydroxyanthranilate + 4 Oxygen <=> Cinnavalininate + 2 Superoxide + 2 Hydrogen peroxide + 2 H+ (R02670, EC 1.11.1.6). Catalysed by catalase: QC826_07110.
  Nicotinate D-ribonucleotide <=> Nicotinate. Nicotinate D-ribonucleotide + Diphosphate + ADP + Orthophosphate <=> Nicotinate + 5-Phospho-alpha-D-ribose 1-diphosphate + ATP + H2O + H+ (R01724, EC 6.3.4.21). Catalysed by nicotinate phosphoribosyltransferase: pncB (QC826_22000).
  Nicotinate D-ribonucleotide <=> Deamino-NAD+. Deamino-NAD+ + H2O <=> AMP + Nicotinate D-ribonucleotide (R03004, EC 3.6.1.22). Catalysed by NAD+ diphosphatase: nudC (QC826_30760).
  Nicotinate D-ribonucleotide <=> Nicotinate D-ribonucleoside. Nicotinate D-ribonucleotide + H2O <=> Nicotinate D-ribonucleoside + Orthophosphate (R03346, EC 3.1.3.5). Catalysed by 5'-nucleotidase: QC826_11565, QC826_23955.
  NAD+ <=> NADP+. ATP + NAD+ <=> ADP + NADP+ (R00104, EC 2.7.1.23). Catalysed by NAD+ kinase: QC826_01210.
  NAD+ <=> NADP+. NADPH + NAD+ + H+ <=> NADP+ + NADH + H+ (R13176, EC 7.1.1.1). Catalysed by proton-translocating NAD(P)+ transhydrogenase subunit alpha: QC826_00610, QC826_00615.
  dGDP <=> dGTP. dGTP + Pyruvate <=> dGDP + Phosphoenolpyruvate (R01858, EC 2.7.1.40). Catalysed by pyruvate kinase: pyk.
  dGDP <=> dGMP. ATP + dGMP <=> ADP + dGDP (R02090, EC 2.7.4.8). Catalysed by guanylate kinase: gmk.
  dCDP <=> dCMP. ATP + dCMP <=> ADP + dCDP (R01665, EC 2.7.4.25). Catalysed by CMP/dCMP kinase: cmk.
  dCDP <=> dCMP. dCDP + H2O <=> dCMP + Orthophosphate (R01667, EC 3.6.1.12). Catalysed by dCTP diphosphatase: QC826_25990.
  L-Alanine <=> Pyruvate. L-Alanine + NAD+ + H2O <=> Pyruvate + Ammonia + NADH + H+ (R00396, EC 1.4.1.1). Catalysed by alanine dehydrogenase: ald (QC826_23715).
  L-Alanine <=> D-Alanine (R00401, EC 5.1.1.1). Catalysed by alanine racemase: alr (QC826_18285).
  4-Guanidinobutanamide <=> 4-Guanidinobutanoate. 4-Guanidinobutanamide + H2O <=> 4-Guanidinobutanoate + Ammonia (R03180, EC 3.5.1.4). Catalysed by amidase: QC826_08960.
  4-Guanidinobutanal <=> 4-Guanidinobutanoate. 4-Guanidinobutanal + NAD+ + H2O <=> 4-Guanidinobutanoate + NADH + H+ (R03177, EC 1.2.1.54). Catalysed by 4-guanidinobutyraldehyde dehydrogenase / NAD-dependent aldehyde dehydrogenase: QC826_01385.
  Indole <=> L-Tryptophan. L-Serine + Indole <=> L-Tryptophan + H2O (R00674, EC 4.2.1.20). Catalysed by tryptophan synthase beta chain: trpB.
  Pyridoxal phosphate <=> Pyridoxamine phosphate. Pyridoxamine phosphate + H2O + Oxygen <=> Pyridoxal phosphate + Ammonia + Hydrogen peroxide (R00277, EC 1.4.3.5). Catalysed by pyridoxamine 5'-phosphate oxidase: pdxH.
  D-Glucono-1,5-lactone <=> beta-D-Glucose. beta-D-Glucose + NAD+ <=> D-Glucono-1,5-lactone + NADH + H+ (R01520, EC 1.1.1.47). Catalysed by glucose 1-dehydrogenase: QC826_22570.
  D-Glucono-1,5-lactone <=> beta-D-Glucose. beta-D-Glucose + NADP+ <=> D-Glucono-1,5-lactone + NADPH + H+ (R01521, EC 1.1.1.47). Catalysed by glucose 1-dehydrogenase: QC826_22570.
  D-Gluconic acid <=> 6-Phospho-D-gluconate. ATP + D-Gluconic acid <=> ADP + 6-Phospho-D-gluconate (R01737, EC 2.7.1.12). Catalysed by gluconokinase: QC826_16135.
  O-Phospho-L-serine <=> L-Cysteine. O-Phospho-L-serine + Hydrogen sulfide <=> L-Cysteine + Orthophosphate (R07274, EC 2.5.1.47). Catalysed by cysteine synthase: cysK.
  Thymine <=> Thymidine. Thymidine + Orthophosphate <=> Thymine + 2-Deoxy-D-ribose 1-phosphate (R01570, EC 2.4.2.2, 2.4.2.4). Catalysed by thymidine phosphorylase: deoA (QC826_23810); purine/pyrimidine-nucleoside phosphorylase: QC826_20860.
  Thymidine <=> dTMP. ATP + Thymidine <=> ADP + dTMP (R01567, EC 2.7.1.21). Catalysed by thymidine kinase: QC826_10950.
  dTTP <=> dTMP. dTTP + H2O <=> dTMP + Diphosphate (R11323, EC 3.6.1.-). Catalysed by nucleoside triphosphate pyrophosphatase: QC826_03900.
  Thymidine <=> dTMP. dTMP + H2O <=> Thymidine + Orthophosphate (R01569, EC 3.1.3.5). Catalysed by 5'-nucleotidase: QC826_11565, QC826_23955.
  7,8-Diaminononanoate <=> 8-Amino-7-(carboxyamino)nonanoate. 7,8-Diaminononanoate + CO2 <=> 8-Amino-7-(carboxyamino)nonanoate (R12933, EC 6.3.3.3). Catalysed by dethiobiotin synthetase: bioD.
  3-Oxopimeloyl-CoA <=> Glutaryl-CoA. 3-Oxopimeloyl-CoA + CoA <=> Glutaryl-CoA + Acetyl-CoA (R05586, EC 2.3.1.16). Catalysed by acetyl-CoA acyltransferase: QC826_14105, QC826_26620.
  Biotin <=> Biotinyl-5'-AMP. ATP + Biotin <=> Diphosphate + Biotinyl-5'-AMP (R01074, EC 6.3.4.15). Catalysed by BirA family transcriptional regulator, biotin operon repressor / biotin---[acetyl-CoA-carboxylase] ligase: QC826_25055.
  Biotinyl-5'-AMP <=> Holo-[carboxylase]. Biotinyl-5'-AMP + Apo-[carboxylase] <=> AMP + Holo-[carboxylase] (R05145, EC 6.3.4.15). Catalysed by BirA family transcriptional regulator, biotin operon repressor / biotin---[acetyl-CoA-carboxylase] ligase: QC826_25055.
  Urea <=> HCO3-. Urea + 2 H2O <=> HCO3- + 2 Ammonia (R13420, EC 3.5.1.5). Catalysed by urease subunit alpha: ureC (QC826_10245); urease subunit beta: QC826_10240; urease subunit gamma: QC826_10235.
  HCO3- <=> CO2. HCO3- + H+ <=> CO2 + H2O (R10092, EC 4.2.1.1). Catalysed by carbonic anhydrase: can (QC826_01240), QC826_12015, QC826_22750; carbonic anhydrase: QC826_03175, QC826_13495.
  Starch <=> Dextrin. Starch <=> Dextrin + Maltose (R02112, EC 3.2.1.1). Catalysed by alpha-amylase: QC826_04400.
  Maltodextrin <=> Maltose. Maltodextrin + H2O <=> Maltose (R11262, EC 3.2.1.1). Catalysed by alpha-amylase: QC826_04400.
  Maltose <=> D-Glucose. Maltose + H2O <=> 2 D-Glucose (R00028, EC 3.2.1.20). Catalysed by alpha-glucosidase: QC826_04480.
  4a-Hydroxytetrahydrobiopterin <=> Dihydrobiopterin. 4a-Hydroxytetrahydrobiopterin <=> Dihydrobiopterin + H2O (R04734, EC 4.2.1.96). Catalysed by 4a-hydroxytetrahydrobiopterin dehydratase: QC826_20800.
  Tetrahydrobiopterin <=> 7,8-Dihydrobiopterin. Tetrahydrobiopterin + NADP+ <=> 7,8-Dihydrobiopterin + NADPH + H+ (R11765, EC 1.5.1.3). Catalysed by dihydrofolate reductase: QC826_15005.
  O-Acetyl-L-serine <=> S-Sulfo-L-cysteine. O-Acetyl-L-serine + Thiosulfate <=> S-Sulfo-L-cysteine + Acetate (R03132, EC 2.5.1.144). Catalysed by S-sulfo-L-cysteine synthase (O-acetyl-L-serine-dependent): cysM (QC826_21785).
  Naringenin <=> Naringenin 7-O-beta-D-glucoside. Naringenin 7-O-beta-D-glucoside + H2O <=> Naringenin + beta-D-Glucose (R13081, EC 3.2.1.21). Catalysed by beta-glucosidase: QC826_26295.
  (S)-4-Hydroxymandelonitrile <=> Dhurrin. Dhurrin + H2O <=> (S)-4-Hydroxymandelonitrile + beta-D-Glucose (R10035, EC 3.2.1.21). Catalysed by beta-glucosidase: QC826_26295.
  Reduced FMN <=> Dimethylbenzimidazole. Reduced FMN + Oxygen <=> Dimethylbenzimidazole + D-Erythrose 4-phosphate + H2O (R09083, EC 1.13.11.79). Catalysed by 5,6-dimethylbenzimidazole synthase: bluB (QC826_25330).
  Reduced FMN <=> Prenylated FMNH2. Dimethylallyl phosphate + Reduced FMN <=> Prenylated FMNH2 + Orthophosphate (R11225, EC 2.5.1.129). Catalysed by flavin prenyltransferase: QC826_30045.
  S-(Hydroxymethyl)glutathione <=> S-Formylglutathione. S-(Hydroxymethyl)glutathione + NAD+ <=> S-Formylglutathione + NADH + H+ (R06983, EC 1.1.1.284). Catalysed by S-(hydroxymethyl)glutathione dehydrogenase / alcohol dehydrogenase: QC826_24670.
  S-Formylglutathione <=> Formate. S-Formylglutathione + H2O <=> Formate + Glutathione (R00527, EC 3.1.2.12). Catalysed by S-formylglutathione hydrolase: fghA (QC826_17295).
